Fatty acid degradation - Geobacillus sp. JS12
KEGG pathway gej00071
Organism: Geobacillus sp. JS12 (Prokaryotes > Bacteria > Bacilli > Geobacillus)
The steps and any description are KEGG's general ones. This genome's genes are matched to them by orthology.
Class: Metabolism > Lipid metabolism

beta-Oxidation (module M00087, complete in this genome):
Step 1: Palmitoyl-CoA => trans-Hexadec-2-enoyl-CoA. Palmitoyl-CoA + FAD <=> trans-Hexadec-2-enoyl-CoA + FADH2 (R01279, EC 1.3.8.7). Catalysed by acyl-CoA dehydrogenase: A0V43_02315, A0V43_03720, A0V43_11810.
Step 2: trans-Hexadec-2-enoyl-CoA <=> (S)-3-Hydroxyhexadecanoyl-CoA. (S)-3-Hydroxyhexadecanoyl-CoA <=> trans-Hexadec-2-enoyl-CoA + H2O (R04738, EC 4.2.1.17). Catalysed by enoyl-CoA hydratase: A0V43_07845; enoyl-CoA hydratase: A0V43_11320.
Step 3: (S)-3-Hydroxyhexadecanoyl-CoA <=> 3-Oxopalmitoyl-CoA. (S)-3-Hydroxyhexadecanoyl-CoA + NAD+ <=> 3-Oxopalmitoyl-CoA + NADH + H+ (R04737, EC 1.1.1.35). Catalysed by 3-hydroxyacyl-CoA dehydrogenase: A0V43_12930.
Step 4: 3-Oxopalmitoyl-CoA <=> Tetradecanoyl-CoA + Acetyl-CoA. Tetradecanoyl-CoA + Acetyl-CoA <=> CoA + 3-Oxopalmitoyl-CoA (R03991, EC 2.3.1.16). Catalysed by acetyl-CoA acyltransferase: A0V43_03735, A0V43_12925.
Step 5: Tetradecanoyl-CoA => trans-Tetradec-2-enoyl-CoA. Tetradecanoyl-CoA + FAD <=> trans-Tetradec-2-enoyl-CoA + FADH2 (R03990, EC 1.3.8.7). Catalysed by acyl-CoA dehydrogenase: A0V43_02315, A0V43_03720, A0V43_11810.
Step 6: trans-Tetradec-2-enoyl-CoA <=> (S)-3-Hydroxytetradecanoyl-CoA. (S)-3-Hydroxytetradecanoyl-CoA <=> trans-Tetradec-2-enoyl-CoA + H2O (R04740, EC 4.2.1.17). Catalysed by enoyl-CoA hydratase: A0V43_07845; enoyl-CoA hydratase: A0V43_11320.
Step 7: (S)-3-Hydroxytetradecanoyl-CoA <=> 3-Oxotetradecanoyl-CoA. (S)-3-Hydroxytetradecanoyl-CoA + NAD+ <=> 3-Oxotetradecanoyl-CoA + NADH (R04739, EC 1.1.1.35). Catalysed by 3-hydroxyacyl-CoA dehydrogenase: A0V43_12930.
Step 8: 3-Oxotetradecanoyl-CoA <=> Lauroyl-CoA + Acetyl-CoA. Lauroyl-CoA + Acetyl-CoA <=> CoA + 3-Oxotetradecanoyl-CoA (R03858, EC 2.3.1.16). Catalysed by acetyl-CoA acyltransferase: A0V43_03735, A0V43_12925.
Step 9: Lauroyl-CoA => 2-trans-Dodecenoyl-CoA. Lauroyl-CoA + FAD <=> 2-trans-Dodecenoyl-CoA + FADH2 (R03857, EC 1.3.8.7). Catalysed by acyl-CoA dehydrogenase: A0V43_02315, A0V43_03720, A0V43_11810.
Step 10: 2-trans-Dodecenoyl-CoA <=> (S)-3-Hydroxydodecanoyl-CoA. (S)-3-Hydroxydodecanoyl-CoA <=> 2-trans-Dodecenoyl-CoA + H2O (R04170, EC 4.2.1.17). Catalysed by enoyl-CoA hydratase: A0V43_07845; enoyl-CoA hydratase: A0V43_11320.
Step 11: (S)-3-Hydroxydodecanoyl-CoA <=> 3-Oxododecanoyl-CoA. (S)-3-Hydroxydodecanoyl-CoA + NAD+ <=> 3-Oxododecanoyl-CoA + NADH + H+ (R04741, EC 1.1.1.35). Catalysed by 3-hydroxyacyl-CoA dehydrogenase: A0V43_12930.
Step 12: 3-Oxododecanoyl-CoA <=> Decanoyl-CoA + Acetyl-CoA. Decanoyl-CoA + Acetyl-CoA <=> CoA + 3-Oxododecanoyl-CoA (R04742, EC 2.3.1.16). Catalysed by acetyl-CoA acyltransferase: A0V43_03735, A0V43_12925.
Step 13: Decanoyl-CoA => trans-Dec-2-enoyl-CoA. Decanoyl-CoA + FAD <=> trans-Dec-2-enoyl-CoA + FADH2 (R04754, EC 1.3.8.7). Catalysed by acyl-CoA dehydrogenase: A0V43_02315, A0V43_03720, A0V43_11810.
Step 14: trans-Dec-2-enoyl-CoA <=> (S)-Hydroxydecanoyl-CoA. (S)-Hydroxydecanoyl-CoA <=> trans-Dec-2-enoyl-CoA + H2O (R04744, EC 4.2.1.17). Catalysed by enoyl-CoA hydratase: A0V43_07845; enoyl-CoA hydratase: A0V43_11320.
Step 15: (S)-Hydroxydecanoyl-CoA <=> 3-Oxodecanoyl-CoA. (S)-Hydroxydecanoyl-CoA + NAD+ <=> 3-Oxodecanoyl-CoA + NADH + H+ (R04743, EC 1.1.1.35). Catalysed by 3-hydroxyacyl-CoA dehydrogenase: A0V43_12930.
Step 16: 3-Oxodecanoyl-CoA <=> Octanoyl-CoA + Acetyl-CoA. Octanoyl-CoA + Acetyl-CoA <=> CoA + 3-Oxodecanoyl-CoA (R03778, EC 2.3.1.16). Catalysed by acetyl-CoA acyltransferase: A0V43_03735, A0V43_12925.
Step 17: Octanoyl-CoA => trans-Oct-2-enoyl-CoA. Octanoyl-CoA + FAD <=> trans-Oct-2-enoyl-CoA + FADH2 (R03777, EC 1.3.8.7). Catalysed by acyl-CoA dehydrogenase: A0V43_02315, A0V43_03720, A0V43_11810.
Step 18: trans-Oct-2-enoyl-CoA <=> (S)-3-Hydroxyoctanoyl-CoA. (S)-3-Hydroxyoctanoyl-CoA <=> trans-Oct-2-enoyl-CoA + H2O (R04746, EC 4.2.1.17). Catalysed by enoyl-CoA hydratase: A0V43_07845; enoyl-CoA hydratase: A0V43_11320.
Step 19: (S)-3-Hydroxyoctanoyl-CoA <=> 3-Oxooctanoyl-CoA. (S)-3-Hydroxyoctanoyl-CoA + NAD+ <=> 3-Oxooctanoyl-CoA + NADH + H+ (R04745, EC 1.1.1.35). Catalysed by 3-hydroxyacyl-CoA dehydrogenase: A0V43_12930.
Step 20: 3-Oxooctanoyl-CoA <=> Hexanoyl-CoA + Acetyl-CoA. Hexanoyl-CoA + Acetyl-CoA <=> CoA + 3-Oxooctanoyl-CoA (R04747, EC 2.3.1.16). Catalysed by acetyl-CoA acyltransferase: A0V43_03735, A0V43_12925.
Step 21: Hexanoyl-CoA => trans-Hex-2-enoyl-CoA. Hexanoyl-CoA + FAD <=> trans-Hex-2-enoyl-CoA + FADH2 (R04751, EC 1.3.8.1, 1.3.8.7). Catalysed by butyryl-CoA dehydrogenase: A0V43_14645; acyl-CoA dehydrogenase: A0V43_02315, A0V43_03720, A0V43_11810.
Step 22: trans-Hex-2-enoyl-CoA <=> (S)-Hydroxyhexanoyl-CoA. (S)-Hydroxyhexanoyl-CoA <=> trans-Hex-2-enoyl-CoA + H2O (R04749, EC 4.2.1.17). Catalysed by enoyl-CoA hydratase: A0V43_07845.
Step 23: (S)-Hydroxyhexanoyl-CoA <=> 3-Oxohexanoyl-CoA. (S)-Hydroxyhexanoyl-CoA + NAD+ <=> 3-Oxohexanoyl-CoA + NADH + H+ (R04748, EC 1.1.1.35). Catalysed by 3-hydroxyacyl-CoA dehydrogenase: A0V43_12930.
Step 24: 3-Oxohexanoyl-CoA <=> Butanoyl-CoA + Acetyl-CoA. Acetyl-CoA + Butanoyl-CoA <=> CoA + 3-Oxohexanoyl-CoA (R01177, EC 2.3.1.16, 2.3.1.9). Catalysed by acetyl-CoA C-acetyltransferase: A0V43_14660; acetyl-CoA acyltransferase: A0V43_03735, A0V43_12925.
Step 25: Butanoyl-CoA => Crotonoyl-CoA. Butanoyl-CoA + FAD <=> FADH2 + Crotonoyl-CoA (R01175, EC 1.3.8.1, 1.3.8.7). Catalysed by butyryl-CoA dehydrogenase: A0V43_14645; acyl-CoA dehydrogenase: A0V43_02315, A0V43_03720, A0V43_11810.
Step 26: Crotonoyl-CoA <=> (S)-3-Hydroxybutanoyl-CoA. (S)-3-Hydroxybutanoyl-CoA <=> Crotonoyl-CoA + H2O (R03026, EC 4.2.1.17). Catalysed by enoyl-CoA hydratase: A0V43_07845; enoyl-CoA hydratase: A0V43_11320.
Step 27: (S)-3-Hydroxybutanoyl-CoA <=> Acetoacetyl-CoA. (S)-3-Hydroxybutanoyl-CoA + NAD+ <=> Acetoacetyl-CoA + NADH + H+ (R01975, EC 1.1.1.35). Catalysed by 3-hydroxyacyl-CoA dehydrogenase: A0V43_12930.
Step 28: Acetoacetyl-CoA <=> Acetyl-CoA. 2 Acetyl-CoA <=> CoA + Acetoacetyl-CoA (R00238, EC 2.3.1.16, 2.3.1.9). Catalysed by acetyl-CoA C-acetyltransferase: A0V43_14660; acetyl-CoA acyltransferase: A0V43_03735, A0V43_12925.

Further reactions:
* Hexadecanoic acid <=> Palmitoyl-CoA. ATP + Hexadecanoic acid + CoA <=> AMP + Palmitoyl-CoA + Diphosphate (R01280, EC 6.2.1.3). Catalysed by long-chain-fatty-acid---CoA ligase: A0V43_00700, A0V43_02325, A0V43_07685, A0V43_08605, A0V43_11330, A0V43_11820.
* Primary alcohol <=> Aldehyde. Primary alcohol + NAD+ <=> Aldehyde + NADH + H+ (R00623, EC 1.1.1.1). Catalysed by S-(hydroxymethyl)glutathione dehydrogenase / alcohol dehydrogenase: A0V43_02010, A0V43_11780; alcohol dehydrogenase, propanol-preferring: A0V43_01045.
* Aldehyde <=> Fatty acid. Aldehyde + NAD+ + H2O <=> Fatty acid + NADH + H+ (R00631, EC 1.2.1.3). Catalysed by aldehyde dehydrogenase (NAD+): A0V43_04700, A0V43_07835.

Modules complete in this genome:
* beta-Oxidation, acyl-CoA synthesis (M00086)
* beta-Oxidation (M00087)
